A KEGG organism pathway
Organism: Ralstonia nicotianae (Prokaryotes > Bacteria > Betaproteobacteria > Ralstonia) (part 9 of 9)
The steps and any description are KEGG's general ones. This genome's genes are matched to them by orthology.

[Further reactions]
- ITP <=> IMP. ITP + H2O <=> IMP + Diphosphate (R00720, EC 3.6.1.66). Catalysed by XTP/dITP diphosphohydrolase: rdgB.
- ITP <=> IDP. ATP + IDP <=> ADP + ITP (R00722, EC 2.7.4.6). Catalysed by nucleoside-diphosphate kinase: GO999_10365.
- Ethanol <=> Acetaldehyde. Ethanol + NADP+ <=> Acetaldehyde + NADPH + H+ (R00746, EC 1.1.1.2). Catalysed by alcohol dehydrogenase (NADP+): GO999_13440, GO999_19660, GO999_19710.
- Ethanol <=> Acetaldehyde. Ethanol + NAD+ <=> Acetaldehyde + NADH + H+ (R00754, EC 1.1.1.1). Catalysed by S-(hydroxymethyl)glutathione dehydrogenase / alcohol dehydrogenase: GO999_13605; alcohol dehydrogenase, propanol-preferring: adhP, GO999_07305.
- Mannitol <=> D-Fructose. Mannitol + NAD+ <=> D-Fructose + NADH + H+ (R00868, EC 1.1.1.11). Catalysed by D-arabinitol 4-dehydrogenase: GO999_06225.
- D-Ribose <=> D-Ribose 5-phosphate. ATP + D-Ribose <=> ADP + D-Ribose 5-phosphate (R01051, EC 2.7.1.15). Catalysed by ribokinase: rbsK (GO999_11420).
- ADP-ribose <=> D-Ribose 5-phosphate. ADP-ribose + H2O <=> AMP + D-Ribose 5-phosphate (R01054, EC 3.6.1.13, 3.6.1.-). Catalysed by ADP-ribose diphosphatase: GO999_06640.
- Butanal <=> Butanoyl-CoA. Butanal + CoA + NAD+ <=> Butanoyl-CoA + NADH + H+ (R01172, EC 1.2.1.10). Catalysed by acetaldehyde dehydrogenase: GO999_18500.
- O-Acetyl-L-homoserine <=> L-Homocysteine. O-Acetyl-L-homoserine + Hydrogen sulfide <=> L-Homocysteine + Acetate (R01287, EC 2.5.1.49). Catalysed by O-acetylhomoserine (thiol)-lyase: GO999_07575, GO999_21820.
- Acyl-[acyl-carrier protein] <=> trans-2,3-Dehydroacyl-[acyl-carrier protein]. Acyl-[acyl-carrier protein] + NADP+ <=> trans-2,3-Dehydroacyl-[acyl-carrier protein] + NADPH + H+ (R01404, EC 1.3.1.10). Catalysed by enoyl-[acyl-carrier protein] reductase I: fabI.
- 5-Methylcytosine <=> Thymine. 5-Methylcytosine + H2O <=> Thymine + Ammonia (R01411, EC 3.5.4.1). Catalysed by cytosine/creatinine deaminase: GO999_07740.
- Cob(I)alamin <=> Cobamide coenzyme. ATP + Cob(I)alamin <=> Triphosphate + Cobamide coenzyme (R01492, EC 2.5.1.17). Catalysed by cob(I)alamin adenosyltransferase: GO999_03655; cob(I)alamin adenosyltransferase: cobO.
- Deoxycytidine <=> dCMP. dCMP + H2O <=> Deoxycytidine + Orthophosphate (R01664, EC 3.1.3.5). Catalysed by 5'/3'-nucleotidase: surE.
- Pyridoxal <=> Pyridoxamine. Pyridoxamine + H2O + Oxygen <=> Pyridoxal + Ammonia + Hydrogen peroxide (R01710, EC 1.4.3.5). Catalysed by pyridoxamine 5'-phosphate oxidase: GO999_12730, pdxH.
- Pyridoxal <=> Pyridoxine. Pyridoxine + Oxygen <=> Pyridoxal + Hydrogen peroxide (R01711, EC 1.4.3.5). Catalysed by pyridoxamine 5'-phosphate oxidase: GO999_12730, pdxH.
- (R)-S-Lactoylglutathione <=> (R)-Lactate. (R)-S-Lactoylglutathione + H2O <=> Glutathione + (R)-Lactate (R01736, EC 3.1.2.6). Catalysed by hydroxyacylglutathione hydrolase: GO999_00925, gloB (GO999_07345).
- 2-Keto-D-gluconic acid <=> D-Gluconic acid. D-Gluconic acid + NADP+ <=> 2-Keto-D-gluconic acid + NADPH + H+ (R01739, EC 1.1.1.215). Catalysed by glyoxylate/hydroxypyruvate/2-ketogluconate reductase: GO999_11315, GO999_18730.
- O-Acetyl-L-homoserine <=> L-Homoserine. Acetyl-CoA + L-Homoserine <=> CoA + O-Acetyl-L-homoserine (R01776, EC 2.3.1.31). Catalysed by homoserine O-acetyltransferase/O-succinyltransferase: GO999_16570.
- Quinate <=> 3-Dehydroquinate. Quinate + NAD+ <=> 3-Dehydroquinate + NADH + H+ (R01872, EC 1.1.1.24). Catalysed by quinate/shikimate dehydrogenase (NAD+): GO999_20895.
- O-Acetyl-L-homoserine <=> L-Homocysteine. O-Acetyl-L-homoserine + Thiosulfate + Thioredoxin + H+ <=> L-Homocysteine + Sulfite + Thioredoxin disulfide + Acetate (R02026). Catalysed by cystathionine gamma-synthase: GO999_17935; O-acetylhomoserine (thiol)-lyase: GO999_07575, GO999_21820.
- Imidazole-4-acetaldehyde <=> Imidazole-4-acetate. Imidazole-4-acetaldehyde + NAD+ + H2O <=> Imidazole-4-acetate + NADH + H+ (R04065, EC 1.2.1.3). Catalysed by aldehyde dehydrogenase (NAD+): GO999_05170, GO999_09055.
- Nicotinamide-beta-riboside <=> Nicotinamide D-ribonucleotide. Nicotinamide D-ribonucleotide + H2O <=> Nicotinamide-beta-riboside + Orthophosphate (R02323, EC 3.1.3.5). Catalysed by 5'/3'-nucleotidase: surE.
- Nicotinamide D-ribonucleotide <=> NAD+. ATP + Nicotinamide D-ribonucleotide <=> Diphosphate + NAD+ (R00137, EC 2.7.7.1, 2.7.7.18). Catalysed by nicotinate-nucleotide adenylyltransferase: GO999_05905; bifunctional NMN adenylyltransferase/nudix hydrolase: GO999_18205.
- Nicotinamide D-ribonucleotide <=> Nicotinamide. Nicotinamide D-ribonucleotide + Diphosphate <=> Nicotinamide + 5-Phospho-alpha-D-ribose 1-diphosphate (R01271, EC 2.4.2.12). Catalysed by nicotinamide phosphoribosyltransferase: GO999_18210.
- Nicotinamide D-ribonucleotide <=> Nicotinate D-ribonucleotide. Nicotinamide D-ribonucleotide + H2O <=> Nicotinate D-ribonucleotide + Ammonia (R02322, EC 3.5.1.42). Catalysed by nicotinamide-nucleotide amidase: GO999_03100.
- Deoxyuridine <=> dUMP. dUMP + H2O <=> Deoxyuridine + Orthophosphate (R02102, EC 3.1.3.5). Catalysed by 5'/3'-nucleotidase: surE.
- (R)-Lactaldehyde <=> Methylglyoxal. (R)-Lactaldehyde + NAD+ <=> Methylglyoxal + NADH + H+ (R02527, EC 1.1.1.79). Catalysed by glyoxylate/hydroxypyruvate reductase: GO999_15455.
- (R)-S-Lactoylglutathione <=> Methylglyoxal. (R)-S-Lactoylglutathione <=> Glutathione + Methylglyoxal (R02530, EC 4.4.1.5). Catalysed by lactoylglutathione lyase: gloA (GO999_14045).
- beta-D-Fructose 6-phosphate <=> alpha-D-Glucose 6-phosphate. alpha-D-Glucose 6-phosphate <=> beta-D-Fructose 6-phosphate (R02740, EC 5.3.1.9). Catalysed by glucose-6-phosphate isomerase: GO999_08215.
- 2-Deoxy-D-ribose 5-phosphate <=> Deoxyribose. 2-Deoxy-D-ribose 5-phosphate + ADP <=> Deoxyribose + ATP (R02750, EC 2.7.1.15). Catalysed by ribokinase: rbsK.
- 3-Oxoacyl-[acyl-carrier protein] <=> (3R)-3-Hydroxyacyl-[acyl-carrier protein]. (3R)-3-Hydroxyacyl-[acyl-carrier protein] + NADP+ <=> 3-Oxoacyl-[acyl-carrier protein] + NADPH + H+ (R02767, EC 1.1.1.100). Catalysed by 3-oxoacyl-[acyl-carrier protein] reductase: GO999_05165, GO999_05940, fabG, GO999_13945, GO999_23475.
- (3R)-3-Hydroxyacyl-[acyl-carrier protein] <=> trans-2,3-Dehydroacyl-[acyl-carrier protein]. (3R)-3-Hydroxyacyl-[acyl-carrier protein] <=> trans-2,3-Dehydroacyl-[acyl-carrier protein] + H2O (R10208, EC 4.2.1.59). Catalysed by 3-hydroxyacyl-[acyl-carrier-protein] dehydratase: fabZ.
- UDP-N-acetylmuramoyl-L-alanine <=> UDP-N-acetylmuramoyl-L-alanyl-D-glutamate. ATP + UDP-N-acetylmuramoyl-L-alanine + D-Glutamate <=> ADP + Orthophosphate + UDP-N-acetylmuramoyl-L-alanyl-D-glutamate (R02783, EC 6.3.2.9). Catalysed by UDP-N-acetylmuramoylalanine--D-glutamate ligase: GO999_02720.
- UDP-N-acetylmuramoyl-L-alanyl-gamma-D-glutamyl-L-lysine <=> UDPMurNAc(oyl-L-Ala-D-gamma-Glu-L-Lys-D-Ala-D-Ala). ATP + UDP-N-acetylmuramoyl-L-alanyl-gamma-D-glutamyl-L-lysine + D-Alanyl-D-alanine <=> ADP + Orthophosphate + UDPMurNAc(oyl-L-Ala-D-gamma-Glu-L-Lys-D-Ala-D-Ala) (R04573, EC 6.3.2.10). Catalysed by UDP-N-acetylmuramoyl-tripeptide--D-alanyl-D-alanine ligase: murF.
- UDPMurNAc(oyl-L-Ala-D-gamma-Glu-L-Lys-D-Ala-D-Ala) <=> MurAc(oyl-L-Ala-D-gamma-Glu-L-Lys-D-Ala-D-Ala)-diphospho-undecaprenol. UDPMurNAc(oyl-L-Ala-D-gamma-Glu-L-Lys-D-Ala-D-Ala) + di-trans,poly-cis-Undecaprenyl phosphate <=> UMP + MurAc(oyl-L-Ala-D-gamma-Glu-L-Lys-D-Ala-D-Ala)-diphospho-undecaprenol (R05629, EC 2.7.8.13). Catalysed by phospho-N-acetylmuramoyl-pentapeptide-transferase: GO999_02715.
- MurAc(oyl-L-Ala-D-gamma-Glu-L-Lys-D-Ala-D-Ala)-diphospho-undecaprenol <=> Undecaprenyl-diphospho-N-acetylmuramoyl-(N-acetylglucosamine)-L-alanyl-gamma-D-glutamyl-L-lysyl-D-alanyl-D-alanine. MurAc(oyl-L-Ala-D-gamma-Glu-L-Lys-D-Ala-D-Ala)-diphospho-undecaprenol + UDP-N-acetyl-alpha-D-glucosamine <=> Undecaprenyl-diphospho-N-acetylmuramoyl-(N-acetylglucosamine)-L-alanyl-gamma-D-glutamyl-L-lysyl-D-alanyl-D-alanine + UDP (R05662, EC 2.4.1.227). Catalysed by UDP-N-acetylglucosamine--N-acetylmuramyl-(pentapeptide) pyrophosphoryl-undecaprenol N-acetylglucosamine transferase: murG.
- XTP <=> Xanthosine 5'-phosphate. XTP + H2O <=> Xanthosine 5'-phosphate + Diphosphate (R02720, EC 3.6.1.66). Catalysed by XTP/dITP diphosphohydrolase: rdgB.
- D-Sorbitol <=> L-Sorbose. D-Sorbitol + FAD <=> FADH2 + L-Sorbose (R02925, EC 1.1.99.21). Catalysed by D-sorbitol/glycerol dehydrogenase (acceptor) large subunit: GO999_06140.
- Pantetheine <=> Pantetheine 4'-phosphate. ATP + Pantetheine <=> ADP + Pantetheine 4'-phosphate (R02971, EC 2.7.1.33). Catalysed by type III pantothenate kinase: GO999_15170.
- UDP-N-acetylmuramoyl-L-alanine <=> UDP-N-acetylmuramate. ATP + UDP-N-acetylmuramate + L-Alanine <=> ADP + Orthophosphate + UDP-N-acetylmuramoyl-L-alanine (R03193, EC 6.3.2.8). Catalysed by UDP-N-acetylmuramate--alanine ligase: GO999_02735.
- O-Acetyl-L-homoserine <=> L-Cystathionine. O-Acetyl-L-homoserine + L-Cysteine <=> L-Cystathionine + Acetate (R03217, EC 2.5.1.48). Catalysed by cystathionine gamma-synthase: GO999_17935.
- 4-Trimethylammoniobutanal <=> 4-Trimethylammoniobutanoate. 4-Trimethylammoniobutanal + NAD+ + H2O <=> 4-Trimethylammoniobutanoate + NADH + H+ (R03283, EC 1.2.1.3). Catalysed by aldehyde dehydrogenase (NAD+): GO999_05170, GO999_09055.
- 2-Carboxy-2,5-dihydro-5-oxofuran-2-acetate <=> 3-Carboxy-cis,cis-muconate (R03307, EC 5.5.1.2). Catalysed by 3-carboxy-cis,cis-muconate cycloisomerase: GO999_05610.
- 3-Carboxy-cis,cis-muconate <=> 3,4-Dihydroxybenzoate. 3,4-Dihydroxybenzoate + Oxygen <=> 3-Carboxy-cis,cis-muconate (R01631, EC 1.13.11.3). Catalysed by protocatechuate 3,4-dioxygenase, alpha subunit: pcaG (GO999_09140); protocatechuate 3,4-dioxygenase, beta subunit: pcaH (GO999_09145).
- 2-Carboxy-2,5-dihydro-5-oxofuran-2-acetate <=> 2-Oxo-2,3-dihydrofuran-5-acetate. 2-Carboxy-2,5-dihydro-5-oxofuran-2-acetate <=> 2-Oxo-2,3-dihydrofuran-5-acetate + CO2 (R03470, EC 4.1.1.44). Catalysed by 4-carboxymuconolactone decarboxylase: GO999_05495, pcaC (GO999_05620), GO999_13445, GO999_13515, GO999_21260.
- 2',3'-Cyclic AMP <=> 3'-AMP. 2',3'-Cyclic AMP + H2O <=> 3'-AMP (R03537, EC 3.1.4.16). Catalysed by 2',3'-cyclic-nucleotide 2'-phosphodiesterase / 3'-nucleotidase: GO999_00440.
- 3'-AMP <=> Adenosine. 3'-AMP + H2O <=> Adenosine + Orthophosphate (R01562, EC 3.1.3.6). Catalysed by 2',3'-cyclic-nucleotide 2'-phosphodiesterase / 3'-nucleotidase: GO999_00440; 5'/3'-nucleotidase: surE.
- 2',3'-Cyclic UMP <=> 3'-UMP. 2',3'-Cyclic UMP + H2O <=> 3'-UMP (R03538, EC 3.1.4.16). Catalysed by 2',3'-cyclic-nucleotide 2'-phosphodiesterase / 3'-nucleotidase: GO999_00440.
- 3'-UMP <=> Uridine. 3'-UMP + H2O <=> Uridine + Orthophosphate (R01877, EC 3.1.3.6). Catalysed by 2',3'-cyclic-nucleotide 2'-phosphodiesterase / 3'-nucleotidase: GO999_00440; 5'/3'-nucleotidase: surE.
- Cyanate <=> Carbamate. Cyanate + H+ + HCO3- <=> CO2 + Carbamate (R03546, EC 4.2.1.104). Catalysed by cyanate lyase: cynS (GO999_01025).
- Carbamate <=> Carbamoyl phosphate. ATP + Carbamate <=> ADP + Carbamoyl phosphate (R01395, EC 6.3.5.5). Catalysed by carbamoyl-phosphate synthase large subunit: carB; carbamoyl-phosphate synthase small subunit: GO999_07360.
- Glutaminyl-tRNA <=> L-Glutamine. ATP + L-Glutamine + tRNA(Gln) <=> AMP + Diphosphate + Glutaminyl-tRNA (R03652, EC 6.1.1.18). Catalysed by glutaminyl-tRNA synthetase: GO999_12620.
- 5,6-Dihydroxyindole <=> Indole-5,6-quinone. 2 5,6-Dihydroxyindole + Oxygen <=> 2 Indole-5,6-quinone + 2 H2O (R04884, EC 1.14.18.1). Catalysed by tyrosinase: GO999_07285, GO999_14990.
- Phylloquinone <=> Phylloquinol. Phylloquinone + NADH + H+ <=> Phylloquinol + NAD+ (R03816, EC 1.6.5.2). Catalysed by NAD(P)H dehydrogenase (quinone): GO999_05835, wrbA; NAD(P)H dehydrogenase (quinone): GO999_18250.
- Glutaminyl-tRNA <=> L-Glutamyl-tRNA(Gln). Glutaminyl-tRNA + L-Glutamate + Orthophosphate + ADP <=> L-Glutamyl-tRNA(Gln) + L-Glutamine + ATP + H2O (R03905, EC 6.3.5.7). Catalysed by aspartyl-tRNA(Asn)/glutamyl-tRNA(Gln) amidotransferase subunit A: GO999_13685, gatA (GO999_16420); aspartyl-tRNA(Asn)/glutamyl-tRNA(Gln) amidotransferase subunit B: gatB (GO999_16435); aspartyl-tRNA(Asn)/glutamyl-tRNA(Gln) amidotransferase subunit C: gatC (GO999_16415).
- 2',3'-Cyclic CMP <=> 3'-CMP. 2',3'-Cyclic CMP + H2O <=> 3'-CMP (R03929, EC 3.1.4.16). Catalysed by 2',3'-cyclic-nucleotide 2'-phosphodiesterase / 3'-nucleotidase: GO999_00440.
- 3'-CMP <=> Cytidine. 3'-CMP + H2O <=> Cytidine + Orthophosphate (R02370, EC 3.1.3.6). Catalysed by 2',3'-cyclic-nucleotide 2'-phosphodiesterase / 3'-nucleotidase: GO999_00440; 5'/3'-nucleotidase: surE.
- 3-Hydroxyisovaleryl-CoA <=> 3-Methylcrotonyl-CoA. 3-Hydroxyisovaleryl-CoA <=> 3-Methylcrotonyl-CoA + H2O (R04137, EC 4.2.1.17). Catalysed by enoyl-CoA hydratase: GO999_02570.
- (2S,3S)-3-Hydroxy-2-methylbutanoyl-CoA <=> 2-Methylbut-2-enoyl-CoA. (2S,3S)-3-Hydroxy-2-methylbutanoyl-CoA <=> 2-Methylbut-2-enoyl-CoA + H2O (R04204, EC 4.2.1.17). Catalysed by enoyl-CoA hydratase: GO999_02570.
- 2-Methylbut-2-enoyl-CoA <=> (S)-2-Methylbutanoyl-CoA. (S)-2-Methylbutanoyl-CoA + Acceptor <=> 2-Methylbut-2-enoyl-CoA + Reduced acceptor (R03172, EC 1.3.8.1, 1.3.8.7). Catalysed by butyryl-CoA dehydrogenase: GO999_15395; acyl-CoA dehydrogenase: GO999_06765, GO999_22540.
- O-1-Alk-1-enyl-2-acyl-sn-glycero-3-phosphoethanolamine <=> 1-Alkenyl-2-acylglycerol. O-1-Alk-1-enyl-2-acyl-sn-glycero-3-phosphoethanolamine + H2O <=> 1-Alkenyl-2-acylglycerol + Ethanolamine phosphate (R07381, EC 3.1.4.3). Catalysed by phospholipase C: GO999_15130.
- 3-(3-Hydroxyphenyl)propanoic acid <=> 3-(2,3-Dihydroxyphenyl)propanoate. 3-(3-Hydroxyphenyl)propanoic acid + Oxygen + NADH + H+ <=> 3-(2,3-Dihydroxyphenyl)propanoate + H2O + NAD+ (R06786, EC 1.14.13.127). Catalysed by 3-(3-hydroxy-phenyl)propionate hydroxylase: GO999_17595.
- 5-Hydroxyindoleacetaldehyde <=> 5-Hydroxyindoleacetate. 5-Hydroxyindoleacetaldehyde + NAD+ + H2O <=> 5-Hydroxyindoleacetate + H+ + NADH (R04903, EC 1.2.1.3). Catalysed by aldehyde dehydrogenase (NAD+): GO999_05170, GO999_09055.
- L-Selenocysteine <=> L-Selenocystathionine. O-Phosphorylhomoserine + L-Selenocysteine <=> L-Selenocystathionine + Orthophosphate (R04944, EC 2.5.1.48). Catalysed by cystathionine gamma-synthase: GO999_17935.
- L-Selenocystathionine <=> Selenohomocysteine. L-Selenocystathionine + H2O <=> Selenohomocysteine + Ammonia + Pyruvate (R04941, EC 4.4.1.13). Catalysed by cysteine-S-conjugate beta-lyase: GO999_08060.
- Selenohomocysteine <=> L-Selenomethionine. Selenohomocysteine + 5-Methyltetrahydropteroyltri-L-glutamate <=> L-Selenomethionine + Tetrahydropteroyltri-L-glutamate (R09365, EC 2.1.1.13, 2.1.1.14). Catalysed by 5-methyltetrahydrofolate--homocysteine methyltransferase: GO999_15250, metH; 5-methyltetrahydropteroyltriglutamate--homocysteine methyltransferase: metE.
- L-Selenomethionine <=> Selenomethionyl-tRNA(Met). ATP + L-Selenomethionine + tRNA(Met) <=> AMP + Diphosphate + Selenomethionyl-tRNA(Met) (R04773, EC 6.1.1.10). Catalysed by methionyl-tRNA synthetase: metG (GO999_05015), GO999_08720, GO999_21090.
- L-Selenocysteine <=> L-Selenocystathionine. O-Succinyl-L-homoserine + L-Selenocysteine <=> L-Selenocystathionine + Succinate (R04946, EC 2.5.1.48). Catalysed by cystathionine gamma-synthase: GO999_17935.
- 2',3'-Cyclic GMP <=> Guanosine 3'-phosphate. 2',3'-Cyclic GMP + H2O <=> Guanosine 3'-phosphate (R05135, EC 3.1.4.16). Catalysed by 2',3'-cyclic-nucleotide 2'-phosphodiesterase / 3'-nucleotidase: GO999_00440.
- Guanosine 3'-phosphate <=> Guanosine. Guanosine 3'-phosphate + H2O <=> Guanosine + Orthophosphate (R02148, EC 3.1.3.6). Catalysed by 2',3'-cyclic-nucleotide 2'-phosphodiesterase / 3'-nucleotidase: GO999_00440; 5'/3'-nucleotidase: surE.
- trans-3-Chloroacrylic acid <=> trans-3-Chloroallyl aldehyde. trans-3-Chloroallyl aldehyde + H2O <=> trans-3-Chloroacrylic acid + 2 H+ (R05237, EC 1.2.1.3). Catalysed by aldehyde dehydrogenase (NAD+): GO999_05170, GO999_09055.
- trans-3-Chloroallyl aldehyde <=> trans-3-Chloro-2-propene-1-ol. trans-3-Chloro-2-propene-1-ol + NAD+ <=> trans-3-Chloroallyl aldehyde + NADH + H+ (R05233, EC 1.1.1.1). Catalysed by S-(hydroxymethyl)glutathione dehydrogenase / alcohol dehydrogenase: GO999_13605; alcohol dehydrogenase, propanol-preferring: adhP, GO999_07305.
- cis-3-Chloroacrylic acid <=> cis-3-Chloroallyl aldehyde. cis-3-Chloroallyl aldehyde + H2O <=> cis-3-Chloroacrylic acid + 2 H+ (R05238, EC 1.2.1.3). Catalysed by aldehyde dehydrogenase (NAD+): GO999_05170, GO999_09055.
- cis-3-Chloroallyl aldehyde <=> cis-3-Chloro-2-propene-1-ol. cis-3-Chloro-2-propene-1-ol + NAD+ <=> cis-3-Chloroallyl aldehyde + NADH + H+ (R05234, EC 1.1.1.1). Catalysed by S-(hydroxymethyl)glutathione dehydrogenase / alcohol dehydrogenase: GO999_13605; alcohol dehydrogenase, propanol-preferring: adhP, GO999_07305.
- Chloroacetic acid <=> Chloroacetaldehyde. Chloroacetaldehyde + NAD+ + H2O <=> Chloroacetic acid + NADH + H+ (R05286, EC 1.2.1.3). Catalysed by aldehyde dehydrogenase (NAD+): GO999_05170, GO999_09055.
- Chloroacetic acid <=> Glycolate. Chloroacetic acid + H2O <=> Glycolate + Hydrochloric acid (R05287, EC 3.8.1.2, 3.8.1.3). Catalysed by 2-haloacid dehalogenase: GO999_09550; haloacetate dehalogenase: GO999_15485.
- Adipyl-CoA <=> 5-Carboxy-2-pentenoyl-CoA. Adipyl-CoA + FAD <=> 5-Carboxy-2-pentenoyl-CoA + FADH2 (R06943, EC 1.3.99.-). Catalysed by acyl-CoA dehydrogenase: GO999_17520.
- Fluorene <=> Fluoren-9-ol. Fluorene + Oxygen + NADH + H+ <=> Fluoren-9-ol + NAD+ + H2O (R05422, EC 1.14.12.12, 1.14.12.-). Catalysed by naphthalene 1,2-dioxygenase ferredoxin component: GO999_11030; naphthalene 1,2-dioxygenase ferredoxin reductase component: GO999_11015.
- cis-2-Chloro-4-carboxymethylenebut-2-en-1,4-olide <=> 2-Chloromaleylacetate. cis-2-Chloro-4-carboxymethylenebut-2-en-1,4-olide + H2O <=> 2-Chloromaleylacetate (R05511, EC 3.1.1.45). Catalysed by carboxymethylenebutenolidase: GO999_05725, GO999_20580.
- D-Arabitol <=> D-Xylulose. D-Arabitol + NAD+ <=> D-Xylulose + NADH + H+ (R05604, EC 1.1.1.11). Catalysed by D-arabinitol 4-dehydrogenase: GO999_06225.
- D-Galactarate <=> 5-Dehydro-4-deoxy-D-glucarate. D-Galactarate <=> 5-Dehydro-4-deoxy-D-glucarate + H2O (R05608, EC 4.2.1.42). Catalysed by galactarate dehydratase: garD (GO999_18180).
- L-Allothreonine <=> Glycine. L-Allothreonine <=> Glycine + Acetaldehyde (R06171, EC 4.1.2.48). Catalysed by threonine aldolase: GO999_12530, GO999_19610.
- (R,R)-Tartaric acid <=> 2-Hydroxy-3-oxosuccinate. (R,R)-Tartaric acid + NAD+ <=> 2-Hydroxy-3-oxosuccinate + NADH + H+ (R06180, EC 1.1.1.93). Catalysed by tartrate dehydrogenase/decarboxylase / D-malate dehydrogenase: GO999_14235, GO999_19000, GO999_21945.
- Anthracene <=> Anthracene-cis-1,2-dihydrodiol. Anthracene + Oxygen + NADH + H+ <=> Anthracene-cis-1,2-dihydrodiol + NAD+ (R07704, EC 1.14.12.12). Catalysed by naphthalene 1,2-dioxygenase ferredoxin component: GO999_11030; naphthalene 1,2-dioxygenase ferredoxin reductase component: GO999_11015.
- 4-Fluoromuconolactone <=> 2-Maleylacetate. 4-Fluoromuconolactone + H2O <=> 2-Maleylacetate + Hydrofluoric acid (R08121, EC 3.1.1.45). Catalysed by carboxymethylenebutenolidase: GO999_05725, GO999_20580.
- 1D-chiro-Inositol <=> 1-Keto-D-chiro-inositol. 1D-chiro-Inositol + NAD+ <=> 1-Keto-D-chiro-inositol + NADH + H+ (R09951, EC 1.1.1.369). Catalysed by myo-inositol 2-dehydrogenase / D-chiro-inositol 1-dehydrogenase: GO999_10185.
- 1-Keto-D-chiro-inositol <=> 2,4,6/3,5-Pentahydroxycyclohexanone (R09952, EC 5.3.99.11). Catalysed by 2-keto-myo-inositol isomerase: GO999_10190.
- L-Allothreonine <=> L-2-Amino-3-oxobutanoic acid. L-Allothreonine + NADP+ <=> L-2-Amino-3-oxobutanoic acid + NADPH + H+ (R10851, EC 1.1.1.381). Catalysed by 3-hydroxy acid dehydrogenase / malonic semialdehyde reductase: GO999_12925.
- (S)-2-Aminobutanoate <=> 2-Oxobutanoate. (S)-2-Aminobutanoate + 2-Oxoglutarate <=> 2-Oxobutanoate + L-Glutamate (R10991, EC 2.6.1.42). Catalysed by branched-chain amino acid aminotransferase: GO999_13785.
- (S)-2-Aminobutanoate <=> gamma-L-Glutamyl-L-2-aminobutyrate. ATP + L-Glutamate + (S)-2-Aminobutanoate <=> ADP + Orthophosphate + gamma-L-Glutamyl-L-2-aminobutyrate (R10993, EC 6.3.2.2). Catalysed by glutamate---cysteine ligase: gshA.
- gamma-L-Glutamyl-L-2-aminobutyrate <=> Ophthalmate. ATP + gamma-L-Glutamyl-L-2-aminobutyrate + Glycine <=> ADP + Orthophosphate + Ophthalmate (R10994, EC 6.3.2.3). Catalysed by glutathione synthase: gshB.
- H. pylori KDO2-lipid IVA <=> Stearoyl-KDO2-lipid IVA. Octadecanoyl-[acyl-carrier protein] + H. pylori KDO2-lipid IVA <=> Stearoyl-KDO2-lipid IVA + Acyl-carrier protein (R12193, EC 2.3.1.-). Catalysed by Kdo2-lipid IVA lauroyltransferase/acyltransferase: GO999_16000, GO999_16005.
- Acyl-[acyl-carrier protein] <=> Acyl phosphate. Acyl-[acyl-carrier protein] + Orthophosphate <=> Acyl phosphate + Acyl-carrier protein (R12240, EC 2.3.1.274). Catalysed by phosphate acyltransferase: plsX (GO999_11240).
- Acyl-[acyl-carrier protein] + Malonyl-[acyl-carrier protein] <=> 3-Oxoacyl-[acyl-carrier protein] + CO2 + Acyl-carrier protein (R02768, EC 2.3.1.179, 2.3.1.41). Catalysed by 3-oxoacyl-[acyl-carrier-protein] synthase I: GO999_14530, GO999_23755, GO999_23775; 3-oxoacyl-[acyl-carrier-protein] synthase II: fabF, GO999_23760.

[Other genes on the map]
- ccoN (GO999_10035): cytochrome-c oxidase, cbb3-type subunit I [K00404; EC 7.1.1.9]
- GO999_18985: hypothetical protein [K00404; EC 7.1.1.9]
- ccoO (GO999_10030): cytochrome-c oxidase, cbb3-type subunit II [K00405]
- GO999_18980: cytochrome-c oxidase [K00405]
- ccoP (GO999_10020): cytochrome-c oxidase, cbb3-type subunit III [K00406]
- GO999_10025: CcoQ/FixQ family Cbb3-type cytochrome c oxidase assembly chaperone [K00407]
- petA (GO999_02280): ubiquinol-cytochrome c reductase iron-sulfur subunit [K00411; EC 7.1.1.8]
- GO999_02285: cytochrome bc complex cytochrome b subunit [K00412]
- GO999_02290: cytochrome c1 [K00413]
- GO999_04415: acyl-CoA desaturase [K00507; EC 1.14.19.1]
- GO999_17990: acyl-CoA desaturase [K00507; EC 1.14.19.1]
- atpB (GO999_00635): F0F1 ATP synthase subunit A [K02108]
- GO999_00645: F0F1 ATP synthase subunit B [K02109]
- atpE (GO999_00640): F0F1 ATP synthase subunit C [K02110]
- GO999_00655: F0F1 ATP synthase subunit alpha [K02111; EC 7.1.2.2, 7.2.2.1]
- atpD (GO999_00665): F0F1 ATP synthase subunit beta [K02112; EC 7.1.2.2, 7.2.2.1]
- GO999_00650: F0F1 ATP synthase subunit delta [K02113]
- GO999_00670: ATP synthase epsilon chain 1 [K02114]
- GO999_18080: ATP synthase epsilon chain 2 [K02114]
- atpG (GO999_00660): F0F1 ATP synthase subunit gamma [K02115]
- GO999_14855: cytochrome c oxidase assembly protein [K02258]
- ctaD (GO999_14860): cytochrome c oxidase subunit I [K02274; EC 7.1.1.9]
- ctaD (GO999_21685): cytochrome c oxidase subunit I [K02274; EC 7.1.1.9]
- coxB (GO999_14865): cytochrome c oxidase subunit II [K02275; EC 7.1.1.9]
- GO999_21680: c-type cytochrome [K02275; EC 7.1.1.9]
- GO999_22135: cytochrome c oxidase subunit II [K02275; EC 7.1.1.9]
- GO999_14845: cytochrome c oxidase subunit 3 [K02276; EC 7.1.1.9]
- GO999_21690: cytochrome oxidase subunit III [K02276; EC 7.1.1.9]
- GO999_21695: bb3-type cytochrome oxidase subunit IV [K02276; EC 7.1.1.9]
- cyoC (GO999_02355): cytochrome o ubiquinol oxidase subunit III [K02299]
- cyoC (GO999_08905): cytochrome o ubiquinol oxidase subunit III [K02299]
- GO999_02360: cytochrome o ubiquinol oxidase subunit IV [K02300]
- cyoD (GO999_08910): cytochrome o ubiquinol oxidase subunit IV [K02300]
- waaC (GO999_13125): lipopolysaccharide heptosyltransferase I [K02841; EC 2.4.99.23]
- waaC (GO999_17215): lipopolysaccharide heptosyltransferase I [K02841; EC 2.4.99.23]
- waaF (GO999_13795): lipopolysaccharide heptosyltransferase II [K02843; EC 2.4.99.24]
- GO999_05850: O-antigen ligase family protein [K02847; EC 2.4.99.26]
- GO999_02700: penicillin-binding protein 2 [K03587; EC 3.4.16.4]
- mtgA (GO999_03075): monofunctional biosynthetic peptidoglycan transglycosylase [K03814; EC 2.4.99.28]
- GO999_23120: Rieske 2Fe-2S domain-containing protein [K03862; EC 1.14.13.82]
- GO999_23125: 2Fe-2S iron-sulfur cluster binding domain-containing protein [K03863]
- GO999_05720: NAD(P)/FAD-dependent oxidoreductase [K03885; EC 1.6.5.9]
- GO999_02035: PBP1A family penicillin-binding protein [K05366; EC 2.4.99.28, 3.4.16.4]
- mrdA (GO999_16395): penicillin-binding protein 2 [K05515; EC 3.4.16.4]
- GO999_15090: serine hydrolase [K07258; EC 3.4.16.4]
- dacB (GO999_13710): D-alanyl-D-alanine carboxypeptidase/D-alanyl-D-alanine-endopeptidase [K07259; EC 3.4.16.4, 3.4.21.-]
- GO999_00965: c-type cytochrome [K08738]
- GO999_13455: c-type cytochrome [K08738]
- GO999_21025: SidA/IucD/PvdA family monooxygenase [K10531; EC 1.14.13.195, 1.14.13.196]
- GO999_18855: SCP2 domain-containing protein [K24843]

This pathway is Metabolic pathways - Ralstonia nicotianae.
KEGG pathway rnc01100

[Modules complete in this genome]
- Valine/isoleucine biosynthesis, pyruvate => valine / 2-oxobutanoate => isoleucine (M00019)
- Serine biosynthesis, glycerate-3P => serine (M00020)
- Cysteine biosynthesis, serine => cysteine (M00021)
- Shikimate pathway, phosphoenolpyruvate + erythrose-4P => chorismate (M00022)
- Tryptophan biosynthesis, chorismate => tryptophan (M00023)
- Phenylalanine biosynthesis, chorismate => phenylpyruvate => phenylalanine (M00024)
- Tyrosine biosynthesis, chorismate => HPP => tyrosine (M00025)
- Tetrahydrofolate biosynthesis, GTP => THF (M00126)
- Histidine biosynthesis, PRPP => histidine (M00026)
- Ornithine biosynthesis, glutamate => ornithine (M00028)
- De novo purine biosynthesis, PRPP + glutamine => IMP (M00048)
- Adenine ribonucleotide biosynthesis, IMP => ADP,ATP (M00049)
- Guanine ribonucleotide biosynthesis, IMP => GDP,GTP (M00050)
- Pyrimidine ribonucleotide biosynthesis, UMP => UDP/UTP,CDP/CTP (M00052)
- Cytochrome c oxidase, cbb3-type (M00156)
- Deoxyribonucleotide biosynthesis, ADP/GDP/CDP/UDP => dATP/dGTP/dCTP/dUTP (M00053)
- Leucine degradation, leucine => acetoacetate + acetyl-CoA (M00036)
- beta-Oxidation, acyl-CoA synthesis (M00086)
- Polyamine biosynthesis, arginine => agmatine => putrescine => spermidine (M00133)
- CMP-KDO biosynthesis, ribulose-5P => CMP-KDO (M00063)
- Tyrosine degradation, tyrosine => homogentisate (M00044)
- Histidine degradation, histidine => N-formiminoglutamate => glutamate (M00045)
- NADH:quinone oxidoreductase, prokaryotes (M00144)
- Succinate dehydrogenase, prokaryotes (M00149)
- Citrate cycle, first carbon oxidation, oxaloacetate => 2-oxoglutarate (M00010)
- Citrate cycle, second carbon oxidation, 2-oxoglutarate => oxaloacetate (M00011)
- Glyoxylate cycle (M00012)
- Glycolysis, core module involving three-carbon compounds (M00002)
- Gluconeogenesis, oxaloacetate => fructose-6P (M00003)
- PRPP biosynthesis, ribose-5P => PRPP (M00005)
- NAD biosynthesis, aspartate => quinolinate => NAD (M00115)
- Glutathione biosynthesis, glutamate => glutathione (M00118)
- Pantothenate biosynthesis, valine/L-aspartate => pantothenate (M00119)
- Pentose phosphate pathway, non-oxidative phase, fructose-6P => ribose-5P (M00007)
- Entner-Doudoroff pathway, glucose-6P => glyceraldehyde-3P + pyruvate (M00008)
- Citrate cycle (TCA cycle, Krebs cycle) (M00009)
- Proline biosynthesis, glutamate => proline (M00015)
- Lysine biosynthesis, succinyl-DAP pathway, aspartate => lysine (M00016)
- Methionine biosynthesis, aspartate => homoserine => methionine (M00017)
- Threonine biosynthesis, aspartate => homoserine => threonine (M00018)
- Coenzyme A biosynthesis, pantothenate => CoA (M00120)
- Heme biosynthesis, plants and bacteria, glutamate => heme (M00121)
- Cobalamin biosynthesis, cobyrinate a,c-diamide => cobalamin (M00122)
- Biotin biosynthesis, pimeloyl-ACP/CoA => biotin (M00123)
- Purine degradation, xanthine => urea (M00546)
- Cytochrome bc1 complex respiratory unit (M00151)
- Cytochrome c oxidase, prokaryotes (M00155)
- UDP-Glc biosynthesis, Glc => UDP-Glc (M00549)
- Galactonate degradation, De Ley-Doudoroff pathway, galactonate => glycerate-3P (M00552)
- Glycine cleavage system (M00621)
- Cytochrome o ubiquinol oxidase (M00417)
- Dissimilatory nitrate reduction, nitrate => ammonia (M00530)
- Sulfur oxidation, SOX system, thiosulfate => sulfate (M00595)
- Isoleucine biosynthesis, threonine => 2-oxobutanoate => isoleucine (M00570)
- F-type ATPase, prokaryotes and chloroplasts (M00157)
- Leucine biosynthesis, 2-oxoisovalerate => 2-oxoisocaproate (M00432)
- Fatty acid biosynthesis, initiation (M00082)
- Fatty acid biosynthesis, elongation (M00083)
- CAM (Crassulacean acid metabolism), dark (M00168)
- Pyruvate oxidation, pyruvate => acetyl-CoA (M00307)
- beta-Oxidation (M00087)
- Phosphatidylethanolamine (PE) biosynthesis, PA => PS => PE (M00093)
- Salicylate degradation, salicylate => gentisate (M00638)
- Arginine biosynthesis, ornithine => arginine (M00844)
- dTDP-L-Rha biosynthesis, Glc-1P => dTDP-L-Rha (M00793)
- Lipoic acid biosynthesis, plants and bacteria, octanoyl-ACP => dihydrolipoyl-E2/H (M00881)
- Molybdenum cofactor biosynthesis, GTP => molybdenum cofactor (M00880)
- Pyrimidine deoxyribonucleotide biosynthesis, UDP => dTTP (M00938)
- Proline degradation, proline => glutamate (M00970)
- Guanine ribonucleotide degradation, GMP => Urate (M00959)
- UDP-GlcNAc biosynthesis, prokaryotes, Fru-6P => UDP-GlcNAc (M00909)
- Adenine ribonucleotide degradation, AMP => Urate (M00958)
- Ubiquinone biosynthesis, O2-independent, prokaryotes, chorismate (+ polyprenyl-PP) => ubiquinol (M00989)
- UDP-MurNAc biosynthesis, Fru-6P => UDP-MurNAc (M00995)
- PreQ1 biosynthesis, GTP => 7-Aminomethyl-7-deazaguanine (M00988)
- UDP-ManNAcA biosynthesis, UDP-GlcNAc => UDP-ManNAcA (M01014)
- UDP-MurNAc biosynthesis, anhMurNAc => UDP-MurNAc (M00996)
- Sulfide oxidation, sulfide => sulfur (M00985)
- Methylcitrate cycle (M00982)

[Related pathways]
- Glycolysis / Gluconeogenesis; Citrate cycle (TCA cycle); Pentose phosphate pathway; Pentose and glucuronate interconversions; Fructose and mannose metabolism; Galactose metabolism; Ascorbate and aldarate metabolism; Fatty acid biosynthesis; Fatty acid degradation; Mycolic acid biosynthesis; Ubiquinone and other terpenoid-quinone biosynthesis; Oxidative phosphorylation; Arginine biosynthesis; Purine metabolism; Pyrimidine metabolism; Alanine, aspartate and glutamate metabolism; Glycine, serine and threonine metabolism; Monobactam biosynthesis; Cysteine and methionine metabolism; Valine, leucine and isoleucine degradation; Valine, leucine and isoleucine biosynthesis; Lysine biosynthesis; Lysine degradation; Arginine and proline metabolism; Carbapenem biosynthesis; Prodigiosin biosynthesis; Histidine metabolism; Tyrosine metabolism; Phenylalanine metabolism; Chlorocyclohexane and chlorobenzene degradation; Benzoate degradation; Fluorobenzoate degradation; Tryptophan metabolism; Phenylalanine, tyrosine and tryptophan biosynthesis; Novobiocin biosynthesis; Phenazine biosynthesis; beta-Alanine metabolism; Selenocompound metabolism; Cyanoamino acid metabolism; D-Amino acid metabolism; Glutathione metabolism; Starch and sucrose metabolism; Amino sugar and nucleotide sugar metabolism; Streptomycin biosynthesis; Polyketide sugar unit biosynthesis; Acarbose and validamycin biosynthesis; Lipopolysaccharide biosynthesis; Biosynthesis of various nucleotide sugars; Exopolysaccharide biosynthesis; Peptidoglycan biosynthesis; Teichoic acid biosynthesis; Glycerolipid metabolism; Inositol phosphate metabolism; Glycerophospholipid metabolism; alpha-Linolenic acid metabolism; Pyruvate metabolism; Dioxin degradation; Xylene degradation; Toluene degradation; Polycyclic aromatic hydrocarbon degradation; Chloroalkane and chloroalkene degradation; Naphthalene degradation; Aminobenzoate degradation; Glyoxylate and dicarboxylate metabolism; Nitrotoluene degradation; Propanoate metabolism; Ethylbenzene degradation; Styrene degradation; Butanoate metabolism; C5-Branched dibasic acid metabolism; One carbon pool by folate; Methane metabolism; Carbon fixation by Calvin cycle; Other carbon fixation pathways; Thiamine metabolism; Riboflavin metabolism; Vitamin B6 metabolism; Nicotinate and nicotinamide metabolism; Pantothenate and CoA biosynthesis; Biotin metabolism; Lipoic acid metabolism; Folate biosynthesis; Porphyrin metabolism; Terpenoid backbone biosynthesis; Carotenoid biosynthesis; Pinene, camphor and geraniol degradation; Nitrogen metabolism; Sulfur metabolism; Caprolactam degradation; Biosynthesis of various siderophores; Steroid degradation; Biosynthesis of various alkaloids; Biosynthesis of various antibiotics; Biosynthesis of various plant secondary metabolites; Biosynthesis of unsaturated fatty acids; Biosynthesis of siderophore group nonribosomal peptides
